Andres (Talon-Jost/SynCom): oleate biosynthesis III (cyanobacteria)
Organism: an organism or community that the file does not name
34 reactions and 2 genes.

1. Acyl-CoA:2-acyl-sn-glycerol-3-phosphate O-acyltransferase (rxn06141_c0), EC 2.3.1.51
   Acyl-CoA + 2-Acyl-sn-glycerol 3-phosphate -> H+ + CoA + 1,2-diacyl-sn-glycerol 3-phosphate  (cytosol)
   Genes: gnl_DSMZ_unitig_0_quiver_consensus_33030_32299

2. Acyl-CoA:sn-glycerol-3-phosphate 2-O-acyltransferase (rxn07173_c0), EC 2.3.1.15
   Glycerol-3-phosphate + Acyl-CoA -> CoA + 2-Acyl-sn-glycerol 3-phosphate  (cytosol)
   Genes: gnl_DSMZ_unitig_0_quiver_consensus_1308840_1306381

3. 1-tetradecanoyl-sn-glycerol 3-phosphate O-acyltransferase (n-C12:0) (rxn08083_c0), EC 2.3.1.51
   H+ + Dodecanoyl-ACP + 1-dodecanoyl-sn-glycerol 3-phosphate -> ACP + 1,2-didodecanoyl-sn-glycerol 3-phosphate  (cytosol)
   Genes: gnl_DSMZ_unitig_0_quiver_consensus_33030_32299

4. 1-tetradecanoyl-sn-glycerol 3-phosphate O-acyltransferase (n-C14:0) (rxn08084_c0), EC 2.3.1.51
   H+ + Myristoyl-ACP + 1-tetradecanoyl-sn-glycerol 3-phosphate <-> ACP + 1,2-ditetradecanoyl-sn-glycerol 3-phosphate  (cytosol)
   Genes: gnl_DSMZ_unitig_0_quiver_consensus_33030_32299

5. glycerol-3-phosphate acyltransferase (C14:0) (rxn08547_c0), EC 2.3.1.15
   Glycerol-3-phosphate + Myristoyl-ACP <-> ACP + 1-tetradecanoyl-sn-glycerol 3-phosphate  (cytosol)
   Genes: gnl_DSMZ_unitig_0_quiver_consensus_1308840_1306381

6. myristoyl-1-acylglycerol-3-phosphate O-acyltransferase (rxn10212_c0), EC 2.3.1.51
   H+ + Myristoyl-CoA + 1-tetradecanoyl-sn-glycerol 3-phosphate -> CoA + 1,2-ditetradecanoyl-sn-glycerol 3-phosphate  (cytosol)
   Genes: gnl_DSMZ_unitig_0_quiver_consensus_33030_32299

7. 1-tetradec-7-enoyl-sn-glycerol 3-phosphate O-acyltransferase (n-C14:1) (rxn08085_c0), EC 2.3.1.51
   Tetradecenoyl-ACP + 1-tetradec-7-enoyl-sn-glycerol 3-phosphate -> ACP + 1,2-ditetradec-7-enoyl-sn-glycerol 3-phosphate  (cytosol)
   Genes: gnl_DSMZ_unitig_0_quiver_consensus_33030_32299

8. 1-hexadecanoyl-sn-glycerol 3-phosphate O-acyltransferase (n-C16:0) (rxn08086_c0), EC 2.3.1.51
   Palmitoyl-ACP + 1-hexadecanoyl-sn-glycerol 3-phosphate -> ACP + 1,2-dihexadecanoyl-sn-glycerol 3-phosphate  (cytosol)
   Genes: gnl_DSMZ_unitig_0_quiver_consensus_33030_32299

9. 1-hexadec-7-enoyl-sn-glycerol 3-phosphate O-acyltransferase (n-C16:1) (rxn08087_c0), EC 2.3.1.51
   Hexadecenoyl-ACP + 1-hexadec-9-enoyl-sn-glycerol 3-phosphate -> ACP + 1,2-dihexadec-9-enoyl-sn-glycerol 3-phosphate  (cytosol)
   Genes: gnl_DSMZ_unitig_0_quiver_consensus_33030_32299

10. 1-octadecanoyl-sn-glycerol 3-phosphate O-acyltransferase (n-C18:0) (rxn08088_c0), EC 2.3.1.51
   H+ + Octadecanoyl-ACP + 1-octadecanoyl-sn-glycerol 3-phosphate -> ACP + 1,2-dioctadecanoyl-sn-glycerol 3-phosphate  (cytosol)
   Genes: gnl_DSMZ_unitig_0_quiver_consensus_33030_32299

11. 1-octadec-7-enoyl-sn-glycerol 3-phosphate O-acyltransferase (n-C18:1) (rxn08089_c0), EC 2.3.1.51
   Octadecenoyl-ACP + 1-octadec-11-enoyl-sn-glycerol 3-phosphate -> ACP + 1,2-dioctadec-11-enoyl-sn-glycerol 3-phosphate  (cytosol)
   Genes: gnl_DSMZ_unitig_0_quiver_consensus_33030_32299

12. glycerol-3-phosphate acyltransferase (C12:0) (rxn08546_c0), EC 2.3.1.15
   Glycerol-3-phosphate + Dodecanoyl-ACP -> ACP + 1-dodecanoyl-sn-glycerol 3-phosphate  (cytosol)
   Genes: gnl_DSMZ_unitig_0_quiver_consensus_1308840_1306381

13. glycerol-3-phosphate acyltransferase (C14:1) (rxn08548_c0), EC 2.3.1.15
   H+ + Glycerol-3-phosphate + Tetradecenoyl-ACP -> ACP + 1-tetradec-7-enoyl-sn-glycerol 3-phosphate  (cytosol)
   Genes: gnl_DSMZ_unitig_0_quiver_consensus_1308840_1306381

14. glycerol-3-phosphate acyltransferase (C16:0) (rxn08549_c0), EC 2.3.1.15
   H+ + Glycerol-3-phosphate + Palmitoyl-ACP -> ACP + 1-hexadecanoyl-sn-glycerol 3-phosphate  (cytosol)
   Genes: gnl_DSMZ_unitig_0_quiver_consensus_1308840_1306381

15. glycerol-3-phosphate: acyl-coa acyltransferase (16:0) (rxn10202_c0), EC 2.3.1.15
   CoA + 1-hexadecanoyl-sn-glycerol 3-phosphate -> H+ + Glycerol-3-phosphate + Palmitoyl-CoA  (cytosol)
   Genes: gnl_DSMZ_unitig_0_quiver_consensus_1308840_1306381

16. glycerol-3-phosphate acyltransferase (C16:1) (rxn08550_c0), EC 2.3.1.15
   H+ + Glycerol-3-phosphate + Hexadecenoyl-ACP -> ACP + 1-hexadec-9-enoyl-sn-glycerol 3-phosphate  (cytosol)
   Genes: gnl_DSMZ_unitig_0_quiver_consensus_1308840_1306381

17. glycerol-3-phosphate acyltransferase (C18:0) (rxn08551_c0), EC 2.3.1.15
   Glycerol-3-phosphate + Octadecanoyl-ACP -> ACP + 1-octadecanoyl-sn-glycerol 3-phosphate  (cytosol)
   Genes: gnl_DSMZ_unitig_0_quiver_consensus_1308840_1306381

18. stearoyl-1-acylglycerol-3-phosphate O-acyltransferase (rxn10213_c0), EC 2.3.1.51
   H+ + strcoa + 1-octadecanoyl-sn-glycerol 3-phosphate -> CoA + 1,2-dioctadecanoyl-sn-glycerol 3-phosphate  (cytosol)
   Genes: gnl_DSMZ_unitig_0_quiver_consensus_33030_32299

19. glycerol-3-phosphate acyltransferase (C18:1) (rxn08552_c0), EC 2.3.1.15
   H+ + Glycerol-3-phosphate + Octadecenoyl-ACP -> ACP + 1-octadec-11-enoyl-sn-glycerol 3-phosphate  (cytosol)
   Genes: gnl_DSMZ_unitig_0_quiver_consensus_1308840_1306381

20. myristoyl-glycerol-3-phosphate O-acyltransferase (rxn10203_c0), EC 2.3.1.15
   Glycerol-3-phosphate + Myristoyl-CoA -> CoA + 1-tetradecanoyl-sn-glycerol 3-phosphate  (cytosol)
   Genes: gnl_DSMZ_unitig_0_quiver_consensus_1308840_1306381

21. acyl-CoA:sn-glycerol-3-phosphate 1-O-acyltransferase (rxn10204_c0), EC 2.3.1.15
   Glycerol-3-phosphate + strcoa -> CoA + 1-octadecanoyl-sn-glycerol 3-phosphate  (cytosol)
   Genes: gnl_DSMZ_unitig_0_quiver_consensus_1308840_1306381

22. isoheptadecanoyl-glycerol-3-phosphate O-acyltransferase (rxn10205_c0), EC 2.3.1.15
   Glycerol-3-phosphate + fa11coa -> CoA + 1-isoheptadecanoyl-sn-glycerol 3-phosphate  (cytosol)
   Genes: gnl_DSMZ_unitig_0_quiver_consensus_1308840_1306381

23. isoheptadecanoyl-1-acylglycerol-3-phosphate O-acyltransferase (rxn10214_c0), EC 2.3.1.51
   fa11coa + 1-isoheptadecanoyl-sn-glycerol 3-phosphate -> H+ + CoA + 1,2-diisoheptadecanoyl-sn-glycerol 3-phosphate  (cytosol)
   Genes: gnl_DSMZ_unitig_0_quiver_consensus_33030_32299

24. anteisoheptadecanoyl-glycerol-3-phosphate O-acyltransferase (rxn10206_c0), EC 2.3.1.15
   Glycerol-3-phosphate + fa12coa -> CoA + 1-anteisoheptadecanoyl-sn-glycerol 3-phosphate  (cytosol)
   Genes: gnl_DSMZ_unitig_0_quiver_consensus_1308840_1306381

25. anteisoheptadecanoyl-1-acylglycerol-3-phosphate O-acyltransferase (rxn10215_c0), EC 2.3.1.51
   fa12coa + 1-anteisoheptadecanoyl-sn-glycerol 3-phosphate -> H+ + CoA + 1,2-dianteisoheptadecanoyl-sn-glycerol 3-phosphate  (cytosol)
   Genes: gnl_DSMZ_unitig_0_quiver_consensus_33030_32299

26. isotetradecanoyl-glycerol-3-phosphate O-acyltransferase (rxn10207_c0), EC 2.3.1.15
   Glycerol-3-phosphate + fa1coa -> CoA + 1-isotetradecanoyl-sn-glycerol 3-phosphate  (cytosol)
   Genes: gnl_DSMZ_unitig_0_quiver_consensus_1308840_1306381

27. isotetradecanoyl-1-acylglycerol-3-phosphate O-acyltransferase (rxn10216_c0), EC 2.3.1.51
   fa1coa + 1-isotetradecanoyl-sn-glycerol 3-phosphate -> H+ + CoA + 1,2-diisotetradecanoyl-sn-glycerol 3-phosphate  (cytosol)
   Genes: gnl_DSMZ_unitig_0_quiver_consensus_33030_32299

28. isopentadecanoyl-glycerol-3-phosphate O-acyltransferase (rxn10208_c0), EC 2.3.1.15
   Glycerol-3-phosphate + fa3coa -> CoA + 1-isopentadecanoyl-sn-glycerol 3-phosphate  (cytosol)
   Genes: gnl_DSMZ_unitig_0_quiver_consensus_1308840_1306381

29. isopentadecanoyl-1-acylglycerol-3-phosphate O-acyltransferase (rxn10217_c0), EC 2.3.1.51
   fa3coa + 1-isopentadecanoyl-sn-glycerol 3-phosphate -> H+ + CoA + 1,2-diisopentadecanoyl-sn-glycerol 3-phosphate  (cytosol)
   Genes: gnl_DSMZ_unitig_0_quiver_consensus_33030_32299

30. anteisopentadecanoyl-glycerol-3-phosphate O-acyltransferase (rxn10209_c0), EC 2.3.1.15
   Glycerol-3-phosphate + fa4coa -> CoA + 1-anteisopentadecanoyl-sn-glycerol 3-phosphate  (cytosol)
   Genes: gnl_DSMZ_unitig_0_quiver_consensus_1308840_1306381

31. anteisopentadecanoyl-1-acylglycerol-3-phosphate O-acyltransferase (rxn10218_c0), EC 2.3.1.51
   fa4coa + 1-anteisopentadecanoyl-sn-glycerol 3-phosphate -> H+ + CoA + 1,2-dianteisopentadecanoyl-sn-glycerol 3-phosphate  (cytosol)
   Genes: gnl_DSMZ_unitig_0_quiver_consensus_33030_32299

32. isohexadecanoyl-glycerol-3-phosphate O-acyltransferase (rxn10210_c0), EC 2.3.1.15
   Glycerol-3-phosphate + fa6coa -> CoA + 1-isohexadecanoyl-sn-glycerol 3-phosphate  (cytosol)
   Genes: gnl_DSMZ_unitig_0_quiver_consensus_1308840_1306381

33. isohexadecanoyl-1-acylglycerol-3-phosphate O-acyltransferase (rxn10219_c0), EC 2.3.1.51
   fa6coa + 1-isohexadecanoyl-sn-glycerol 3-phosphate -> H+ + CoA + 1,2-diisohexadecanoyl-sn-glycerol 3-phosphate  (cytosol)
   Genes: gnl_DSMZ_unitig_0_quiver_consensus_33030_32299

34. palmitoyl-1-acylglycerol-3-phosphate O-acyltransferase (rxn10211_c0), EC 2.3.1.51
   Palmitoyl-CoA + 1-hexadecanoyl-sn-glycerol 3-phosphate -> CoA + 1,2-dihexadecanoyl-sn-glycerol 3-phosphate  (cytosol)
   Genes: gnl_DSMZ_unitig_0_quiver_consensus_33030_32299